2,3-dihydroxybenzoate degradation in Serinicoccus marinus
Subsystem of Serinicoccus-marinus (paromita98/RECONSTRUCTION-OF-GENOME-SCALE-METABOLIC-MODEL), a genome-scale metabolic model of Serinicoccus marinus. It holds 5 reactions and 3 genes.

reaction | equation | compartment | EC | gene rule | PMID
rxn01894_c0: 4-Oxalocrotonate carboxy-lyase | H+ + 4-Oxalocrotonate => CO2 + Oxopent-4-enoate | cytosol | 4.1.1.77 | - | -
rxn01993_c0: 2-Hydroxymuconate semialdehyde:NAD+ 6-oxidoreductase | H2O + NAD + 2-Hydroxymuconic semialdehyde <=> 2 H+ + NADH + 2-Hydroxymuconate | cytosol | 1.2.1.85 | NZ_CP043808_1_1169361_1170830 or NZ_CP043808_1_118565_117198 or NZ_CP043808_1_1243224_1244651 | -
rxn24985_c0: 4-oxalocrotonate tautomerase | 2-Hydroxymuconate => (2Z)-5-oxohex-2-enedioate | cytosol | 5.3.2.6 | - | -
rxn18926_c0: 4-oxalocrotonate carboxy-lyase | H+ + (2Z)-5-oxohex-2-enedioate => CO2 + 2-keto-4-pentenoate | cytosol | 4.1.1.77 | - | -
rxn03675_c0: 2-Oxo-5-methyl-cis-muconate carboxy-lyase | H+ + 2-Oxo-5-methyl-cis-muconate => CO2 + 2-Hydroxy-cis-hex-2,4-dienoate | cytosol | 4.1.1.77 | - | -

Genes: NZ_CP043808_1_1169361_1170830, NZ_CP043808_1_118565_117198, NZ_CP043808_1_1243224_1244651